# Cardiolipin Biosynthesis CL(i-12:0/i-20:0/i-15:0/a-13:0)[rac] (PW556208)

Organism: Mus musculus
Category: Metabolic
Propagated by homology from PW500996

## Description
Cardiolipin (CL) is an important component of the inner mitochondrial membrane where it constitutes about 20% of the total lipid composition. It is essential for the optimal function of numerous enzymes that are involved in mitochondrial energy metabolism (Wikipedia). Cardiolipin biosynthesis occurs mainly in the mitochondria, but there also exists an alternative synthesis route for CDP-diacylglycerol that takes place in the endoplasmic reticulum. This second route may supplement this pathway. All membrane-localized enzymes are coloured dark green in the image. First, dihydroxyacetone phosphate (or glycerone phosphate) from glycolysis is used by the cytosolic enzyme glycerol-3-phosphate dehydrogenase [NAD(+)] to synthesize sn-glycerol 3-phosphate. Second, the mitochondrial outer membrane enzyme glycerol-3-phosphate acyltransferase esterifies an acyl-group to the sn-1 position of sn-glycerol 3-phosphate to form 1-acyl-sn-glycerol 3-phosphate (lysophosphatidic acid or LPA). Third, the enzyme 1-acyl-sn-glycerol-3-phosphate acyltransferase converts LPA into phosphatidic acid (PA or 1,2-diacyl-sn-glycerol 3-phosphate) by esterifying an acyl-group to the sn-2 position of the glycerol backbone. PA is then transferred to the inner mitochondrial membrane to continue cardiolipin synthesis. Fourth, magnesium-dependent phosphatidate cytidylyltransferase catalyzes the conversion of PA into CDP-diacylglycerol. Fifth, CDP-diacylglycerol--glycerol-3-phosphate 3-phosphatidyltransferase synthesizes phosphatidylglycerophosphate (PGP). Sixth, phosphatidylglycerophosphatase and protein-tyrosine phosphatase dephosphorylates PGP to form phosphatidylglycerol (PG). Last, cardiolipin synthase catalyzes the synthesis of cardiolipin by transferring a phosphatidyl group from a second CDP-diacylglycerol to PG. It requires a divalent metal cation cofactor.

## Proteins
Glycerol-3-phosphate dehydrogenase [NAD(+)], cytoplasmic (Gpd1, P13707); Glycerol-3-phosphate dehydrogenase [NAD(+)], cytoplasmic (Gpd1, Q5DTS5); 1-Acyl-sn-glycerol-3-phosphate acyltransferase epsilon (Agpat5, Q9D1E8); 1-acyl-sn-glycerol-3-phosphate acyltransferase epsilon (Agpat5, Q8CGN6); Phosphatidate cytidylyltransferase 2 (Cds2, Q99L43); Phosphatidate cytidylyltransferase 2 (Cds2, Q6NSU1); CDP-diacylglycerol--glycerol-3-phosphate 3-phosphatidyltransferase, mitochondrial (Pgs1, Q8BHF7); CDP-diacylglycerol--glycerol-3-phosphate 3-phosphatidyltransferase, mitochondrial (Pgs1, Q8R4R7); Phosphatidylglycerophosphatase and protein-tyrosine phosphatase 1 (Ptpmt1, Q66GT5); Phosphatidylglycerophosphatase and protein-tyrosine phosphatase 1 (Ptpmt1, Q9D622); Glycerol-3-phosphate acyltransferase; Cardiolipin synthase

## Genes in the diagram
Gpam, Crls1

## Metabolites
CDP-DG(i-12:0/i-20:0); CDP-DG(i-15:0/a-13:0); Coenzyme A; Cytidine monophosphate; Cytidine triphosphate; Dihydroxyacetone phosphate; Glycerol 3-phosphate; Hydrogen Ion; Isododecanoyl-CoA; Isoeicosanoyl-CoA; LysoPA(i-12:0/0:0); NAD; NADH; PA(i-12:0/i-20:0); PG(16:0/16:0); PGP(i-12:0/i-20:0); Phosphate; Pyrophosphate; Water

## Reactions among these elements
1. Dihydroxyacetone phosphate + NADH => Glycerol 3-phosphate + NAD; catalysed by Glycerol-3-phosphate dehydrogenase [NAD(+)], cytoplasmic (Gpd1)
2. Isododecanoyl-CoA + Glycerol 3-phosphate => Coenzyme A + LysoPA(i-12:0/0:0); catalysed by Glycerol-3-phosphate acyltransferase
3. LysoPA(i-12:0/0:0) + Isoeicosanoyl-CoA => PA(i-12:0/i-20:0) + Coenzyme A; catalysed by 1-Acyl-sn-glycerol-3-phosphate acyltransferase epsilon
4. Cytidine triphosphate + PA(i-12:0/i-20:0) => Pyrophosphate + CDP-DG(i-12:0/i-20:0); catalysed by Phosphatidate cytidylyltransferase 2
5. CDP-DG(i-12:0/i-20:0) + Glycerol 3-phosphate => PGP(i-12:0/i-20:0) + Cytidine monophosphate; catalysed by CDP-diacylglycerol--glycerol-3-phosphate 3-phosphatidyltransferase, mitochondrial